504.11 (emmamglass/PATHGENN): Nitrogen metabolism
Organism: Kingella kingae
7 reactions and 11 genes.
The model file names no subsystems; reactions are grouped by the subsystem or pathway that their identifiers have in BiGG, VMH, KEGG or MetaCyc, so a group may be only a fragment of its pathway.
The model names genes by KEGG entries, such as kki:KKKWG1_0692. These are probably homologs, not this organism's own genes.

1. ATP:carbamate phosphotransferase (rxn01016_c), EC 2.7.2.2
   Carbamate + ATP <=> ADP + Carbamoylphosphate  (cytosol)
   Genes: kki:KKKWG1_0692 or kki:KKKWG1_0690 or haxi:HAALTHF_04080n

2. ethylnitronate:oxygen 2-oxidoreductase (nitrite-forming) (rxn14250_c), EC 1.13.12.16
   Ethylnitronate + FMNH2 + O2 + H+ <=> FMN + H2O + Acetaldehyde + Nitrite  (cytosol)
   Genes: kki:KKKWG1_1297 or kki:KKKWG1_0903

3. ammonia:ferricytochrome-c oxidoreductase (rxn03978_c), EC 1.7.2.2
   6 Cytochrome c3+ + 2 H2O + NH3 <=> Nitrite + 6 Cytochrome c2+ + 7 H+  (cytosol)
   Genes: hpr:PARA_00840

4. Nitrite Reductase (No-Forming) (rxn35316_c), EC 1.7.2.1
   H+ + Nitrite + Cytochrome c2+ <=> NO + H2O + Cytochrome c3+  (cytosol)
   Genes: kki:KKKWG1_1535

5. Nitric-Oxide:Oxidized Azurin Oxidoreductase (rxn05890_c), EC 1.7.2.1
   Oxidized azurin + H2O + NO <=> Reduced azurin + H+ + Nitrite  (cytosol)
   Genes: kki:KKKWG1_1535

6. ammonium-hydroxide:NADP+ oxidoreductase (rxn14028_c), EC 1.7.1.4
   3 NADH + 4 H+ + Nitrite => NH4OH + H2O + 3 NAD  (cytosol)
   Genes: aprs:BI364_15200 or bma:BMAA1086

7. reduced ferredoxin:dinitrogen oxidoreductase (ATP-hydrolysing) (rxn06874_c), EC 1.18.6.1
   N2 + 16 H2O + 16 ATP + 8 Reducedferredoxin <=> 16 ADP + 16 Phosphate + 2 NH3 + 6 H+ + 8 Oxidizedferredoxin + H2  (cytosol)
   Genes: mmq:MmarC5_1528 or fpla:A4U99_06700

Genes: kki:KKKWG1_0692, kki:KKKWG1_0690, haxi:HAALTHF_04080n, hpr:PARA_00840, kki:KKKWG1_1297, kki:KKKWG1_0903, kki:KKKWG1_1535, aprs:BI364_15200, bma:BMAA1086, mmq:MmarC5_1528, fpla:A4U99_06700